Valine, leucine and isoleucine degradation in Streptococcus oralis (strain Uo5)
Subsystem of Path2Models BMID000000140994, a genome-scale metabolic model of Streptococcus oralis (strain Uo5). It holds 15 reactions and 9 genes.
The model assigns no subsystems; reactions are grouped by the KEGG pathway of their KEGG reaction, so a group may be only a fragment of its pathway. Arrows are two-way because the pipeline did not curate directions.

1. L-Isoleucine:oxygen oxidoreductase (deaminating), EC 1.4.3.2
   H2O + L-isoleucine zwitterion + dioxygen <=> NH4(+) + hydrogen peroxide + (S)-3-methyl-2-oxovalerate  (intracellular)
   Genes: SOR_0827
   KEGG R02197

2. L-Isoleucine:2-oxoglutarate aminotransferase, EC 2.6.1.42, 2.6.1.67
   2-oxoglutarate + L-isoleucine zwitterion <=> (S)-3-methyl-2-oxovalerate + L-glutamate  (intracellular)
   Genes: SOR_0827 or MetaCyc_GH8G_827_MONOMER
   KEGG R02199

3. R07603, EC 1.2.4.4
   2 H(+) + (S)-3-methyl-2-oxovalerate + Thiamine diphosphate <=> CO(2) + 2-Methyl-1-hydroxybutyl-TPP  (intracellular)
   Genes: SOR_0990
   KEGG R07603

4. R07604, EC 1.2.4.4
   H(+) + [Dihydrolipoyllysine-residue (2-methylpropanoyl)transferase] S-(2-methylbutanoyl)dihydrolipoyllysine + Thiamine diphosphate <=> 2-Methyl-1-hydroxybutyl-TPP + Enzyme N6-(lipoyl)lysine  (intracellular)
   Genes: SOR_0990
   KEGG R07604

5. enzyme N6-(dihydrolipoyl)lysine:NAD+ oxidoreductase, EC 1.8.1.4
   H(+) + NADH(2-) + Enzyme N6-(lipoyl)lysine <=> dihydrolipoylprotein + NAD(+)  (intracellular)
   Genes: SOR_0990 or SOR_0987 or SOR_0988 or SOR_0989
   KEGG R07618

6. (S)-2-methylbutanoyl-CoA:enzyme N6-(dihydrolipoyl)lysine S-(2-methylbutanoyl)transferase, EC 2.3.1.168
   dihydrolipoylprotein + 2-methylbutanoyl-CoA <=> CoA + [Dihydrolipoyllysine-residue (2-methylpropanoyl)transferase] S-(2-methylbutanoyl)dihydrolipoyllysine  (intracellular)
   Genes: SOR_0990
   KEGG R03174

7. L-leucine:NAD+ oxidoreductase (deaminating), EC 1.4.1.9
   H(+) + NADH(2-) + NH4(+) + 4-methyl-2-oxopentanoate <=> L-leucine zwitterion + H2O + NAD(+)  (intracellular)
   Genes: SOR_0827
   KEGG R01088

8. L-Leucine:2-oxoglutarate aminotransferase, EC 2.6.1.42, 2.6.1.6, 2.6.1.67
   4-methyl-2-oxopentanoate + L-glutamate <=> L-leucine zwitterion + 2-oxoglutarate  (intracellular)
   Genes: SOR_0827 or MetaCyc_GH8G_827_MONOMER
   KEGG R01090

9. L-Valine:2-oxoglutarate aminotransferase, EC 2.6.1.42, 2.6.1.6
   3-methyl-2-oxobutanoate + L-glutamate <=> L-valine zwitterion + 2-oxoglutarate  (intracellular)
   Genes: SOR_0827 or SOR_0237 or MetaCyc_GH8G_827_MONOMER
   KEGG R01214

10. L-3-amino-isobutanoate:2-oxoglutarate aminotransferase, EC 2.6.1.22
   2-oxoglutarate + (S)-3-aminoisobutyric acid zwitterion <=> L-glutamate + (S)-methylmalonate semialdehyde  (intracellular)
   KEGG R04188

11. 3-Hydroxy-2-methylpropanoate:NAD+ oxidoreductase, EC 1.1.1.31, 1.1.1.35
   3-hydroxy-2-isobutyrate + NAD(+) <=> H(+) + NADH(2-) + (S)-methylmalonate semialdehyde  (intracellular)
   KEGG R05066

12. L-Valine:NAD+ oxidoreductase(deaminating), EC 1.4.1.23, 1.4.1.9
   H(+) + NADH(2-) + NH4(+) + 3-methyl-2-oxobutanoate <=> L-valine zwitterion + H2O + NAD(+)  (intracellular)
   Genes: SOR_0237 or SOR_0827
   KEGG R01434

13. Acetyl-CoA:acetyl-CoA C-acetyltransferase, EC 2.3.1.16, 2.3.1.9
   CoA + acetoacetyl-CoA(4-) <=> 2 acetyl-CoA(4-)  (intracellular)
   Genes: SOR_1947
   KEGG R00238

14. acetyl-CoA:acetoacetyl-CoA C-acetyltransferase (thioester-hydrolysing, carboxymethyl-forming), EC 2.3.3.10, 4.1.3.5
   H(+) + CoA + (3S)-3-hydroxy-3-methylglutaryl-CoA(5-) <=> acetoacetyl-CoA(4-) + H2O + acetyl-CoA(4-)  (intracellular)
   Genes: SOR_1537
   KEGG R01978

15. (S)-3-hydroxy-3-methylglutaryl-CoA acetoacetate-lyase (acetyl-CoA-forming), EC 4.1.3.4
   acetoacetate + acetyl-CoA(4-) <=> (3S)-3-hydroxy-3-methylglutaryl-CoA(5-)  (intracellular)
   KEGG R01360